One subsystem of Ochrobactrum_A_rhizosphaerae_MAG_02__testmultiplegenomes.RAST.fbamodel (TheMEMOLab/SalmonMicrobialGenomeAtlas_SMGA), a genome-scale metabolic model of an organism or community that the file does not name: 8 reactions and 9 genes.
The model file names no subsystems; reactions are grouped by the subsystem or pathway that their identifiers have in BiGG, VMH, KEGG or MetaCyc, so a group may be only a fragment of its pathway.

- H2O + N-Acetyl-D-glucosamine 6-phosphate <-> Acetate + D-Glucosamine phosphate in the cytosol_0. N-Acetyl-D-glucosamine-6-phosphate amidohydrolase (EC 3.5.1.25), encoded by Ochrobactrum_A_rhizosphaerae_MAG_02__testmultiplegenomes.RAST.CDS.3065.
- H2O + D-Glucosamine phosphate -> NH3 + D-fructose-6-phosphate in the cytosol_0. D glucosamine 6 phosphate aminohydrolase ketol isomerizing (EC 3.5.99.6), encoded by Ochrobactrum_A_rhizosphaerae_MAG_02__testmultiplegenomes.RAST.CDS.1825 or (Ochrobactrum_A_rhizosphaerae_MAG_02__testmultiplegenomes.RAST.CDS.1574 or Ochrobactrum_A_rhizosphaerae_MAG_02__testmultiplegenomes.RAST.CDS.3790).
- D-Glucosamine1-phosphate <-> D-Glucosamine phosphate in the cytosol_0. D-Glucosamine 1-phosphate 1,6-phosphomutase (EC 5.4.2.10), encoded by Ochrobactrum_A_rhizosphaerae_MAG_02__testmultiplegenomes.RAST.CDS.3813.
- NADP + UDP-MurNAc <-> NADPH + H+ + UDP-N-acetylglucosamine enolpyruvate in the cytosol_0. UDP-N-acetylmuramate:NADP+ oxidoreductase (EC 1.1.1.158, 1.3.1.98), encoded by Ochrobactrum_A_rhizosphaerae_MAG_02__testmultiplegenomes.RAST.CDS.1288.
- H2O + Chitobiose -> 2 N-Acetyl-D-glucosamine in the cytosol_0. chitobiose N acetylglucosaminohydrolase (EC 3.2.1.52), encoded by Ochrobactrum_A_rhizosphaerae_MAG_02__testmultiplegenomes.RAST.CDS.371.
- Acetyl-CoA + D-Glucosamine1-phosphate -> CoA + H+ + N-Acetyl-D-glucosamine1-phosphate in the cytosol_0. Acetyl-CoA:D-glucosamine-1-phosphate N-acetyltransferase (EC 2.3.1.157), encoded by Ochrobactrum_A_rhizosphaerae_MAG_02__testmultiplegenomes.RAST.CDS.243 and Ochrobactrum_A_rhizosphaerae_MAG_02__testmultiplegenomes.RAST.CDS.243.
- UTP + N-Acetyl-D-glucosamine1-phosphate -> PPi + UDP-N-acetylglucosamine in the cytosol_0. UTP:N-acetyl-alpha-D-glucosamine-1-phosphate uridylyltransferase (EC 2.7.7.23), encoded by Ochrobactrum_A_rhizosphaerae_MAG_02__testmultiplegenomes.RAST.CDS.243 and Ochrobactrum_A_rhizosphaerae_MAG_02__testmultiplegenomes.RAST.CDS.243.
- UDP-N-acetylglucosamine + Phosphoenolpyruvate -> Phosphate + UDP-N-acetylglucosamine enolpyruvate in the cytosol_0. Phosphoenolpyruvate UDP N acetyl D glucosamine 1 carboxyvinyl transferase (EC 2.5.1.7), encoded by Ochrobactrum_A_rhizosphaerae_MAG_02__testmultiplegenomes.RAST.CDS.3503.

Subsystem: Amino sugar and nucleotide sugar metabolism